One subsystem of miBC2022_Adlercreutzia_aquisgranensis_DSM108611-draft (thh32/MiMiC2), a genome-scale metabolic model of an organism or community that the file does not name: 5 reactions and 2 genes.

1. IMP:NAD+ oxidoreductase, EC 1.1.1.205, 1.2.1.14
   H2O + NAD + IMP <-> H+ + NADH + XMP  (cytosol)
   Genes: NODE_6_length_162933_cov_400.537518_13462_14949

2. Xanthosine-5'-phosphate:ammonia ligase (AMP-forming), EC 6.3.5.2, 6.3.4.1
   ATP + NH3 + XMP -> 3 H+ + AMP + PPi + GMP  (cytosol)
   Genes: NODE_7_length_156666_cov_373.657805_119760_118132

3. Xanthosine-5'-phosphate:L-glutamine amido-ligase (AMP-forming), EC 6.3.5.2, 6.3.4.1
   H2O + ATP + L-Glutamine + XMP -> 3 H+ + L-Glutamate + AMP + PPi + GMP  (cytosol)
   Genes: NODE_7_length_156666_cov_373.657805_119760_118132

4. 6-thioinosine 5'-monophosphate:NAD+ oxidoreductase, EC 1.1.1.205, 1.2.1.14
   H2O + NAD + 6-Thioinosine 5'-monophosphate <-> H+ + NADH + 6-Thioxanthine 5'-monophosphate  (cytosol)
   Genes: NODE_6_length_162933_cov_400.537518_13462_14949

5. 6-thioxanthine 5'-monophosphate:L-glutamine amido-ligase (AMP-forming), EC 6.3.5.2, 6.3.4.1
   H2O + ATP + L-Glutamine + 6-Thioxanthine 5'-monophosphate -> 3 H+ + L-Glutamate + AMP + PPi + 6-Thioguanosine monophosphate  (cytosol)
   Genes: NODE_7_length_156666_cov_373.657805_119760_118132

Genes: NODE_6_length_162933_cov_400.537518_13462_14949, NODE_7_length_156666_cov_373.657805_119760_118132

Subsystem: guanosine ribonucleotides de novo biosynthesis